Squalene and cholesterol synthesis in Streptococcus mitis SK569
Subsystem of AGORA2 Streptococcus mitis SK569, a genome-scale metabolic model of Streptococcus mitis SK569, version 2.01. It holds 7 reactions and 14 genes.

- Farnesyl diphosphate <=> alpha-Farnesene + Diphosphate in the cytosol. (2E,6E)-farnesyl-diphosphate diphosphate-lyase(alpha-farnesene-forming), encoded by HMPREF9959_RS08750 or WP_001269876.1.
- 2 H+ + Hydroxymethylglutaryl-CoA + 2 NADH => CoA + (R)-mevalonate + 2 NAD+ in the cytosol. Hydroxymethylglutaryl CoA reductase (ir) (EC 1.1.1.88), encoded by HMPREF9959_RS02850.
- ATP + (R)-mevalonate => (R)-5-phosphonatomevalonate(3-) + ADP + H+ in the cytosol. Mevalonate Kinase (ATP) Cytosol, encoded by (WP_000162719.1 or HMPREF9959_RS07545) or (WP_000164315.1 or HMPREF9959_RS02830).
- (R)-5-phosphonatomevalonate(3-) + ATP => (R)-5-Diphosphomevalonate + ADP in the cytosol. Phosphomevalonate Kinase, Cytosol, encoded by WP_000562402.1 or HMPREF9959_RS07535.
- (R)-5-Diphosphomevalonate + ATP => ADP + CO2 + Isopentenyl diphosphate + phosphate in the cytosol. Diphosphomevalonate Decarboxylase, Cytosol, encoded by WP_000373466.1 or HMPREF9959_RS07540.
- Isopentenyl diphosphate <=> Dimethylallyl diphosphate in the cytosol. Isopentenyl-Diphosphate D-Isomerase (EC 5.3.3.2), encoded by HMPREF9959_RS07530.
- CoA + H+ + Hydroxymethylglutaryl-CoA <=> Acetoacetyl-CoA + Acetyl-CoA + H2O in the cytosol. Hydroxymethylglutaryl CoA synthase (EC 2.3.3.10), encoded by WP_000151954.1 or HMPREF9959_RS02855.